One subsystem of Model Exported from COBRA Toolbox (emilpaulitz/PCM), a genome-scale metabolic model of an organism or community that the file does not name: 3 reactions.

1. succinate-semialdehyde:NAD+ oxidoreductase, EC 1.2.1.16, 1.2.1.24
   H2O, water + NAD+ + Succinate semialdehyde -> NADH + H+, proton + Succinate  (chloroplast)
   Note: Evidence and GPR from Uniprot or BRENDA

2. 4-aminobutanoate:2-oxoglutarate aminotransferase, EC 2.6.1.19
   alpha-Ketoglutarate, 2-Oxoglutarate + H+, proton + 4-Aminobutanoate <-> Glutamate + Succinate semialdehyde  (chloroplast)
   Note: Evidence and GPR from Uniprot or BRENDA

3. L-glutamate 1-carboxy-lyase (4-aminobutanoate-forming), EC 4.1.1.15
   Glutamate + H+, proton -> CO2, carbon dioxide + 4-Aminobutanoate  (chloroplast)
   Note: Evidence and GPR from Uniprot or BRENDA

Subsystem: MetaCyc:L-glutamate degradation IV